One subsystem of BPE_RA10 (Devlin-Moyer/macaw), a genome-scale metabolic model of an organism or community that the file does not name: 5 reactions and 5 genes.

1. (S)-3-hydroxybutyryl-CoA dehydrogenase;hydroxybutyryl-coA dehydrogenase;(S)-3-hydroxybutanoyl-CoA dehydrogeanse, EC 1.1.1.35
   NAD+ + (S)-3-hydroxybutanoyl-CoA ⇌ acetoacetyl-CoA + NADH + H+  (system)
   Genes: BP0217

2. acetyl-CoA acetyltransferase;acetyl-CoA C-acetyltransferase;acetoacetyl-CoA beta-ketothiolase;acetoacetyl-CoA thiolase, EC 2.3.1.9
   2 acetyl-CoA ⇌ acetoacetyl-CoA + CoA  (system)
   Genes: BP0422 or BP0447 or BP2059

3. (S)-3-hydroxybutanoyl-CoA hydro-lyase (crotonoyl-CoA-forming);3-hydroxybutyryl-CoA dehydratase;crotonase;(S)-3-hydroxybutanoyl-CoA hydratase;crotonyl-CoA hydratase, EC 4.2.1.150
   (S)-3-hydroxybutanoyl-CoA ⇌ crotonyl-CoA + H2O  (system)
   Genes: BP0417

4. 3-oxohexanoyl-CoA thiolase, EC 2.3.1.16
   acetyl-CoA + butanoyl-CoA → CoA + 3-oxohexanoyl-CoA  (system)
   Genes: BP2059
   Evidence: PMID 21707101

5. 3-hydroxyhexanoyl-CoA dehydratase, EC 4.2.1.17
   (S)-3-hydroxyhexanoyl-CoA → trans-hex-2-enoyl-CoA + H2O  (system)
   Genes: BP0417
   Evidence: PMID 21707101

Genes: BP0217, BP0422, BP0447, BP2059, BP0417

Subsystem: pyruvate fermentation to hexanol (engineered)